A KEGG organism pathway
Organism: Burkholderia pseudomallei MSHR520 (Prokaryotes > Bacteria > Betaproteobacteria > Burkholderia)
Derived from the reference map by orthology, which does not show that the pathway is active here.

Reaction sequence 1 (genes listed for only part of it):
(1) D-Erythrose 4-phosphate <=> 4-Phospho-D-erythronate. Reaction R01825. No gene is listed for this step.
(2) 4-Phospho-D-erythronate <=> 2-Oxo-3-hydroxy-4-phosphobutanoate. Reaction R04210. No gene is listed for this step.
(3) 2-Oxo-3-hydroxy-4-phosphobutanoate <=> O-Phospho-4-hydroxy-L-threonine. O-Phospho-4-hydroxy-L-threonine + 2-Oxoglutarate <=> 2-Oxo-3-hydroxy-4-phosphobutanoate + L-Glutamate (R05085, EC 2.6.1.52). Catalysed by phosphoserine aminotransferase: serC (BBX_1318), serC (BBX_1726).
(4) O-Phospho-4-hydroxy-L-threonine => 2-Amino-3-oxo-4-phosphonooxybutyrate. O-Phospho-4-hydroxy-L-threonine + NAD+ <=> 2-Amino-3-oxo-4-phosphonooxybutyrate + NADH + H+ (R05681, EC 1.1.1.262). Catalysed by 4-hydroxythreonine-4-phosphate dehydrogenase: pdxA (BBX_3291).
(5) 2-Amino-3-oxo-4-phosphonooxybutyrate => 3-Amino-2-oxopropyl phosphate. 2-Amino-3-oxo-4-phosphonooxybutyrate <=> 3-Amino-2-oxopropyl phosphate + CO2 (R07406, EC 1.1.1.262). Catalysed by 4-hydroxythreonine-4-phosphate dehydrogenase: pdxA.
(6) 3-Amino-2-oxopropyl phosphate => Pyridoxine phosphate. 3-Amino-2-oxopropyl phosphate + 1-Deoxy-D-xylulose 5-phosphate <=> Pyridoxine phosphate + Orthophosphate + 2 H2O (R05838, EC 2.6.99.2). Catalysed by pyridoxine 5-phosphate synthase: pdxJ (BBX_1416).
(7) Pyridoxine phosphate => Pyridoxal phosphate. Pyridoxine phosphate + Oxygen <=> Hydrogen peroxide + Pyridoxal phosphate (R00278, EC 1.4.3.5). Catalysed by pyridoxamine 5'-phosphate oxidase: pdxH (BBX_3119).

Further reactions:
- O-Phospho-4-hydroxy-L-threonine => 4-Hydroxy-L-threonine. O-Phospho-4-hydroxy-L-threonine + H2O <=> 4-Hydroxy-L-threonine + Orthophosphate (R05086, EC 4.2.3.1). Catalysed by threonine synthase: thrC (BBX_1959).
- Pyridoxal => Pyridoxal phosphate. ATP + Pyridoxal <=> ADP + Pyridoxal phosphate (R00174, EC 2.7.1.35). Catalysed by pyridoxine kinase: BBX_1488.
- Pyridoxal phosphate => Pyridoxal. Pyridoxal phosphate + H2O <=> Pyridoxal + Orthophosphate (R00173, EC 3.1.3.74). Catalysed by sugar-phosphatase / pyridoxal phosphatase: yigL (BBX_452).
- Pyridoxine <=> Pyridoxal. Pyridoxine + Oxygen <=> Pyridoxal + Hydrogen peroxide (R01711, EC 1.4.3.5). Catalysed by pyridoxamine 5'-phosphate oxidase: pdxH.
- Pyridoxine => Pyridoxine phosphate. ATP + Pyridoxine <=> ADP + Pyridoxine phosphate (R01909, EC 2.7.1.35). Catalysed by pyridoxine kinase: BBX_1488.
- Pyridoxine phosphate => Pyridoxine. Pyridoxine + Orthophosphate <=> Pyridoxine phosphate + H2O (R01911, EC 3.1.3.74). Catalysed by sugar-phosphatase / pyridoxal phosphatase: yigL.
- Pyridoxamine phosphate => Pyridoxal phosphate. Pyridoxamine phosphate + H2O + Oxygen <=> Pyridoxal phosphate + Ammonia + Hydrogen peroxide (R00277, EC 1.4.3.5). Catalysed by pyridoxamine 5'-phosphate oxidase: pdxH.
- Pyridoxamine <=> Pyridoxal. Pyridoxamine + H2O + Oxygen <=> Pyridoxal + Ammonia + Hydrogen peroxide (R01710, EC 1.4.3.5). Catalysed by pyridoxamine 5'-phosphate oxidase: pdxH.
- Pyridoxamine => Pyridoxamine phosphate. ATP + Pyridoxamine <=> ADP + Pyridoxamine phosphate (R02493, EC 2.7.1.35). Catalysed by pyridoxine kinase: BBX_1488.

Compounds on the reference map, across all species:
Pyridoxal phosphate; L-Glutamine; D-Ribose 5-phosphate; D-Glyceraldehyde 3-phosphate; Succinate semialdehyde; Pyridoxal; Glycolaldehyde; D-Erythrose 4-phosphate; Pyridoxine; Pyridoxamine; Pyridoxine phosphate; Pyridoxamine phosphate; 4-Pyridoxate; 4-Pyridoxolactone; 2-(Acetamidomethylene)succinate; 3-Hydroxy-2-methylpyridine-5-carboxylate; 4-Phospho-D-erythronate; 2-(Hydroxymethyl)-4-oxobutanoate; 3-Hydroxy-2-methylpyridine-4,5-dicarboxylate; 2-(Hydroxymethyl)-3-(acetamidomethylene)succinate; 3-Hydroxy-4-hydroxymethyl-2-methylpyridine-5-carboxylate; 2-Methyl-3-hydroxy-5-formylpyridine-4-carboxylate; Isopyridoxal; 5-Pyridoxolactone; 2-Oxo-3-hydroxy-4-phosphobutanoate; O-Phospho-4-hydroxy-L-threonine; 4-Hydroxy-L-threonine; 2-Amino-3-oxo-4-phosphonooxybutyrate; 3-Amino-2-oxopropyl phosphate

Name of this pathway: Vitamin B6 metabolism - Burkholderia pseudomallei MSHR520
KEGG pathway bpsd00750
Class: Metabolism > Metabolism of cofactors and vitamins

Related pathways:
- Glycolysis / Gluconeogenesis; Pentose phosphate pathway; Glyoxylate and dicarboxylate metabolism; Butanoate metabolism; Thiamine metabolism
